Path2Models BMID000000140787: Porphyrin and chlorophyll metabolism
Organism: Dyadobacter fermentans (strain ATCC 700827 / DSM 18053 / NS114)
45 reactions and 54 genes.
The model assigns no subsystems; reactions are grouped by the KEGG pathway of their KEGG reaction, so a group may be only a fragment of its pathway. Arrows are two-way because the pipeline did not curate directions.

- bis(beta-glucosyluronate)bilirubin + 2 H2O + 3 AH2 ⇌ 2 D-glucopyranuronate + 3 an oxidized electron acceptor + D-Urobilinogen in the intracellular. Bilirubin beta-diglucuronide glucuronosohydrolase (EC 1.-.-.-, 3.2.1.31), encoded by Dfer_2609.
- H2O + heme b + Farnesyl diphosphate ⇌ diphosphate(3-) + ferroheme o in the intracellular. protoheme IX farnesyltransferase (EC 2.5.1.-), encoded by Dfer_3468 or MetaCyc_GI24_3487_MONOMER.
- ferroheme o ⇌ heme a in the intracellular. R07412, encoded by Dfer_3469.
- ATP + L-glutamate + tRNA(Glu) ⇌ diphosphate(3-) + AMP + L-glutamyl-tRNA(Glu) in the intracellular. L-glutamate:tRNA(Glu) ligase (AMP-forming) (EC 6.1.1.17, 6.1.1.24), encoded by Dfer_4262 or MetaCyc_GI24_4301_MONOMER.
- H(+) + NADPH + L-glutamyl-tRNA(Glu) ⇌ (S)-4-amino-5-oxopentanoic acid zwitterion + NADP(+) + tRNA(Glu) in the intracellular. L-glutamate-semialdehyde: NADP+ oxidoreductase(L-glutamyl-tRNA(Glu)-forming) (EC 1.2.1.70), encoded by Dfer_2489 or MetaCyc_GI24_2496_MONOMER.
- 5-aminolevulinate ⇌ (S)-4-amino-5-oxopentanoic acid zwitterion in the intracellular. (S)-4-Amino-5-oxopentanoate 4,5-aminomutase (EC 5.4.3.8), encoded by Dfer_1148 or MetaCyc_GI24_1154_MONOMER.
- H2O + NADP(+) + 131-hydroxy-magnesium-protoporphyrin IX 13-monomethyl ester ⇌ H(+) + dioxygen + NADPH + magnesium-protoporphyrin IX 13-monomethyl ester in the intracellular. magnesium-protoporphyrin-IX 13-monomethyl ester,NADPH:oxygen oxidoreductase (hydroxylating) (EC 1.14.13.81), no gene assigned.
- S-adenosyl-L-homocysteine + magnesium-protoporphyrin IX 13-monomethyl ester ⇌ S-adenosyl-L-methionine + Mg-protoporphyrin in the intracellular. S-adenosyl-L-methionine:magnesium-protoporphyrin-IX O-methyltransferase (EC 2.1.1.11), no gene assigned.
- 2 CO(2) + 2 5'-deoxyadenosine + protoporphyrinogen(2-) + 2 L-methionine zwitterion ⇌ 2 S-adenosyl-L-methionine + coproporphyrinogen III(4-) in the intracellular. coproporphyrinogen-III:S-adenosyl-L-methionine oxidoreductase(decarboxylating) (EC 1.3.99.22), encoded by Dfer_5318 or Dfer_5773 or Dfer_2369 or MetaCyc_GI24_5365_MONOMER or MetaCyc_GI24_5825_MONOMER.
- H(+) + 2 S-adenosyl-L-homocysteine + dihydrosirohydrochlorin ⇌ 2 S-adenosyl-L-methionine + uroporphyrinogen III(8-) in the intracellular. S-adenosyl-L-methionine:uroporphyrin-III C-methyltransferase (EC 2.1.1.107), encoded by Dfer_2059 or Dfer_2619.
- H(+) + precorrin-5(8-) + S-adenosyl-L-homocysteine ⇌ precorrin-4(8-) + S-adenosyl-L-methionine in the intracellular. S-adenosyl-L-methionine:precorrin-4 C11 methyltransferase (EC 2.1.1.133), no gene assigned.
- 4 H(+) + uroporphyrinogen III(8-) ⇌ 4 CO(2) + coproporphyrinogen III(4-) in the intracellular. Uroporphyrinogen-III carboxy-lyase (EC 4.1.1.37), encoded by Dfer_3425 or MetaCyc_GI24_3439_MONOMER.
- 2 H(+) + dioxygen + coproporphyrinogen III(4-) ⇌ 2 CO(2) + 2 H2O + protoporphyrinogen(2-) in the intracellular. Coproporphyrinogen:oxygen oxidoreductase(decarboxylating) (EC 1.3.3.3), encoded by Dfer_2369 or Dfer_5318 or Dfer_5773 or MetaCyc_GI24_2376_MONOMER.
- 4 H(+) + uroporphyrinogen I ⇌ 4 CO(2) + coproporphyrinogen I in the intracellular. Uroporphyrinogen I carboxy-lyase (EC 4.1.1.37), encoded by Dfer_3425 or MetaCyc_GI24_3439_MONOMER.
- H(+) + O-phosphonato-L-threonine(2-) ⇌ CO(2) + (R)-1-ammoniopropan-2-yl phosphate(1-) in the intracellular. L-threonine-O-3-phosphate carboxy-lyase (EC 4.1.1.81), encoded by Dfer_5370.
- H(+) + ADP + adenosylcobinamide phosphate(1-) + phosphate ⇌ (R)-1-ammoniopropan-2-yl phosphate(1-) + ATP + adenosylcobyrate in the intracellular. adenosylcobyric acid:(R)-1-aminopropan-2-yl phosphate ligase (EC 6.3.1.10), encoded by Dfer_5371 or MetaCyc_GI24_5418_MONOMER.
- 4 H(+) + 4 ADP + adenosylcobyrate + 4 L-glutamate + 4 phosphate ⇌ adenosylcob(III)yrinate a,c-diamide + 4 H2O + 4 ATP + 4 L-glutamine zwitterion in the intracellular. R05225 (EC 6.3.5.10), encoded by Dfer_5369 or MetaCyc_GI24_5416_MONOMER.
- 2 H2O + 2 ATP + 2 L-glutamine zwitterion + hydrogenobyrinate ⇌ 2 H(+) + 2 ADP + 2 L-glutamate + 2 phosphate + hydrogenobyrinate a,c-diamide in the intracellular. R05224 (EC 6.3.5.9), encoded by Dfer_5366 or MetaCyc_GI24_207_MONOMER or MetaCyc_GI24_1182_MONOMER or MetaCyc_GI24_5413_MONOMER.
- 2 H(+) + 2 ADP + 2 L-glutamate + 2 phosphate + cob(II)yrinic acid a,c diamide(4-) ⇌ cob(II)yrinate(6-) + 2 H2O + 2 ATP + 2 L-glutamine zwitterion in the intracellular. cobyrinate:L-glutamine amido-ligase (ADP-forming) (EC 6.3.5.11), encoded by Dfer_5366.
- H2O + ATP + Co(2+) + hydrogenobyrinate a,c-diamide ⇌ 3 H(+) + ADP + phosphate + cob(II)yrinic acid a,c diamide(4-) in the intracellular. hydrogenobyrinic-acid-a,c-diamide:cobalt cobalt-ligase (ADP-forming) (EC 6.6.1.2), encoded by Dfer_5367 or MetaCyc_GI24_5414_MONOMER.
- H(+) + adenosylcobinamide + ADP + phosphate ⇌ (2R)-2-hydroxypropylammonium + ATP + adenosylcobyrate in the intracellular. adenosylcobyric acid:(R)-1-aminopropan-2-ol ligase (ADP-forming) (EC 6.3.1.10), encoded by Dfer_5371.
- H2O + adenosylcobinamide ⇌ (2R)-2-hydroxypropylammonium + adenosylcobyrate in the intracellular. adenosylcobinamide amidohydrolase (EC 3.5.1.90), encoded by Dfer_5371.
- 3 hydrogen peroxide + Protoporphyrin ⇌ protoporphyrinogen(2-) + 3 dioxygen in the intracellular. protoporphyrinogen-IX:oxygen oxidoreductase (EC 1.3.3.4), no gene assigned.
- 4 H(+) + 4 Fe(2+) + dioxygen ⇌ 4 Fe(3+) + 2 H2O in the intracellular. Fe(II):oxygen oxidoreductase (EC 1.16.3.1), encoded by Dfer_2507.
- 2 H2O + NADP(+) + 131-oxo-magnesium-protoporphyrin IX 13-monomethyl ester ⇌ H(+) + dioxygen + NADPH + 131-hydroxy-magnesium-protoporphyrin IX 13-monomethyl ester in the intracellular. magnesium-protoporphyrin-IX 13-monomethyl ester,NADPH:oxygen oxidoreductase (hydroxylating) (EC 1.14.13.81), no gene assigned.
- 2 H2O + NADP(+) + divinyl protochlorophyllide a ⇌ H(+) + dioxygen + NADPH + 131-oxo-magnesium-protoporphyrin IX 13-monomethyl ester in the intracellular. magnesium-protoporphyrin-IX 13-monomethyl ester,NADPH:oxygen oxidoreductase (hydroxylating) (EC 1.14.13.81), no gene assigned.
- H2O + uroporphyrinogen III(8-) ⇌ preuroporphyrinogen(8-) in the intracellular. Hydroxymethylbilane hydro-lyase(cyclizing) (EC 4.2.1.75), encoded by Dfer_2913.
- H2O + 4 porphobilinogen(1-) ⇌ 4 NH4(+) + preuroporphyrinogen(8-) in the intracellular. porphobilinogen:(4-[2-carboxyethyl]-3-[carboxymethyl]pyrrol-2-yl)methyltransferase (hydrolysing) (EC 2.5.1.61, 4.2.1.24, 4.3.1.8), encoded by Dfer_3276.
- H2O + ATP + Mg(2+) + Protoporphyrin ⇌ 3 H(+) + ADP + phosphate + Mg-protoporphyrin in the intracellular. Magnesium-protoporphyrin IX chelatase (EC 6.6.1.1), encoded by Dfer_0006 or Dfer_5368 or MetaCyc_GI24_6_MONOMER or MetaCyc_GI24_3666_MONOMER or MetaCyc_GI24_5415_MONOMER.
- H(+) + NADPH + monovinyl protochlorophyllide a ⇌ NADP(+) + chlorophyllide a in the intracellular. Chlorophyllide-a:NADP+ 7,8-oxidoreductase (EC 1.3.1.33), no gene assigned.
- reduced ferredoxin + 2 ATP + chlorophyllide a ⇌ oxidized ferredoxin + 2 ADP + 2 phosphate + monovinyl protochlorophyllide a in the intracellular. ATP-dependent ferredoxin:protochlorophyllide-a 7,8-oxidoreductase (EC 1.3.7.7), no gene assigned.
- H(+) + NADPH + divinyl protochlorophyllide a ⇌ NADP(+) + monovinyl protochlorophyllide a in the intracellular. chlorophyllide-a:NADP+ oxidoreductase (EC 1.3.1.33, 1.3.1.75), no gene assigned.
- H(+) + GTP + adenosylcobinamide phosphate(1-) ⇌ diphosphate(3-) + adenosylcobinamide-GDP in the intracellular. R05222 (EC 2.7.7.62), encoded by Dfer_5374 or MetaCyc_GI24_5421_MONOMER.
- H(+) + GMP(3-) + adenosylcobalamin ⇌ adenosylcobinamide-GDP + alpha-ribazole in the intracellular. R05223 (EC 2.7.8.26), encoded by Dfer_5376 or MetaCyc_GI24_5423_MONOMER.
- alpha-ribazole + phosphate ⇌ alpha-ribazole 5'-phosphate(2-) + H2O in the intracellular. R04594 (EC 3.1.3.73), encoded by Dfer_5377.
- H(+) + alpha-ribazole 5'-phosphate(2-) + nicotinate ⇌ 5,6-dimethylbenzimidazole + nicotinate beta-D-ribonucleotide in the intracellular. Nicotinate-nucleotide:dimethylbenzimidazole phospho-D-ribosyltransferase (EC 2.4.2.21), encoded by Dfer_5375 or MetaCyc_GI24_5422_MONOMER.
- 2 H(+) + heme b ⇌ Fe(2+) + Protoporphyrin in the intracellular. protoheme ferro-lyase (protoporphyrin-forming) (EC 4.99.1.1), encoded by Dfer_4417 or MetaCyc_GI24_4456_MONOMER.
- H(+) + 2 H(+) + siroheme ⇌ Fe(2+) + sirohydrochlorin in the intracellular. S-Adenosyl-L-methionine:uroporphyrin-III C-methyltransferase (EC 4.99.1.4), encoded by Dfer_4780 or MetaCyc_GI24_4822_MONOMER.
- H(+) + NADH(2-) + sirohydrochlorin ⇌ NAD(+) + dihydrosirohydrochlorin in the intracellular. S-Adenosyl-L-methionine:uroporphyrin-III C-methyltransferase (EC 1.3.1.76, 2.1.1.107), encoded by Dfer_4780.
- H(+) + 2 H2O + porphobilinogen(1-) ⇌ 2 5-aminolevulinate in the intracellular. 5-aminolevulinate hydro-lyase (adding 5-aminolevulinate and cyclizing; porphobilinogen-forming) (EC 4.2.1.24), encoded by Dfer_3652 or MetaCyc_GI24_3672_MONOMER.
- H(+) + precorrin-8X(7-) ⇌ hydrogenobyrinate in the intracellular. Precorrin 8X 11,12-methylmutase (EC 5.4.1.2), no gene assigned.
- H(+) + ATP + cob(I)alamin ⇌ triphosphate(4-) + adenosylcobalamin in the intracellular. ATP:cob(I)alamin Co-beta-adenosyltransferase (EC 2.5.1.17), encoded by MetaCyc_GI24_3315_MONOMER or MetaCyc_GI24_5420_MONOMER.
- H(+) + cob(I)inamide + ATP ⇌ triphosphate(4-) + adenosylcobinamide in the intracellular. ATP:cobinamide Cobeta-adenosyltransferase (EC 2.5.1.17), encoded by MetaCyc_GI24_3315_MONOMER or MetaCyc_GI24_5420_MONOMER.
- H(+) + ADP + adenosylcobinamide phosphate(1-) ⇌ ATP + adenosylcobinamide in the intracellular. R05221 (EC 2.7.1.156), encoded by Dfer_5374.
- H(+) + GTP + adenosylcobinamide ⇌ H(+) + GDP(2-) + adenosylcobinamide phosphate(1-) in the intracellular. R06558 (EC 2.7.1.156), encoded by Dfer_5374.

Genes: Dfer_5318, Dfer_5773, Dfer_2369, MetaCyc_GI24_5365_MONOMER, MetaCyc_GI24_5825_MONOMER, MetaCyc_GI24_2376_MONOMER, Dfer_2609, Dfer_3468, MetaCyc_GI24_3487_MONOMER, Dfer_4417, MetaCyc_GI24_4456_MONOMER, Dfer_2507, Dfer_0006, Dfer_5368, MetaCyc_GI24_6_MONOMER, MetaCyc_GI24_3666_MONOMER, MetaCyc_GI24_5415_MONOMER, Dfer_3425, MetaCyc_GI24_3439_MONOMER, Dfer_2913, Dfer_2059, Dfer_2619, Dfer_3276, Dfer_3652, MetaCyc_GI24_3672_MONOMER, Dfer_1148, MetaCyc_GI24_1154_MONOMER, Dfer_2489, MetaCyc_GI24_2496_MONOMER, Dfer_4262, MetaCyc_GI24_4301_MONOMER, Dfer_4780, MetaCyc_GI24_4822_MONOMER, Dfer_5366, MetaCyc_GI24_207_MONOMER, MetaCyc_GI24_1182_MONOMER, MetaCyc_GI24_5413_MONOMER, Dfer_5367, MetaCyc_GI24_5414_MONOMER, Dfer_5369, MetaCyc_GI24_5416_MONOMER, Dfer_5374, MetaCyc_GI24_5421_MONOMER, Dfer_5370, Dfer_5376, MetaCyc_GI24_5423_MONOMER, Dfer_5377, Dfer_5375, MetaCyc_GI24_5422_MONOMER, Dfer_3469, Dfer_5371, MetaCyc_GI24_5418_MONOMER, MetaCyc_GI24_3315_MONOMER, MetaCyc_GI24_5420_MONOMER